bin61.mdl (vicru93/Community-scale-metabolic-modelling-in-AD): Glycine, serine and threonine metabolism
Organism: an organism or community that the file does not name
14 reactions and 18 genes.
The model file names no subsystems; reactions are grouped by the subsystem or pathway that their identifiers have in BiGG, VMH, KEGG or MetaCyc, so a group may be only a fragment of its pathway.

- ATP + L-Aspartate <-> ADP + 4-Phospho-L-aspartate in the cytosol. ATP:L-aspartate 4-phosphotransferase (EC 2.7.2.4), encoded by bin61.fa_assembly.RAST.CDS.1168 and bin61.fa_assembly.RAST.CDS.1168_mRNA.
- NADPH + H+ + 4-Phospho-L-aspartate -> NADP + Phosphate + L-Aspartate4-semialdehyde in the cytosol. L-Aspartate-4-semialdehyde:NADP+ oxidoreductase (phosphorylating) (EC 1.2.1.11), encoded by bin61.fa_assembly.RAST.CDS.371_mRNA and bin61.fa_assembly.RAST.CDS.371.
- NAD + L-Homoserine <-> NADH + H+ + L-Aspartate4-semialdehyde in the cytosol. L-Homoserine:NAD+ oxidoreductase (EC 1.1.1.3), encoded by bin61.fa_assembly.RAST.CDS.1166 and bin61.fa_assembly.RAST.CDS.1166_mRNA.
- NADP + L-Homoserine <-> NADPH + H+ + L-Aspartate4-semialdehyde in the cytosol. L-Homoserine:NADP+ oxidoreductase (EC 1.1.1.3), encoded by bin61.fa_assembly.RAST.CDS.1166 and bin61.fa_assembly.RAST.CDS.1166_mRNA.
- ATP + L-Homoserine -> ADP + H+ + O-Phospho-L-homoserine in the cytosol. ATP:L-homoserine O-phosphotransferase (EC 2.7.1.39), encoded by bin61.fa_assembly.RAST.CDS.1167 and bin61.fa_assembly.RAST.CDS.1167_mRNA.
- H2O + O-Phospho-L-homoserine -> Phosphate + L-Threonine in the cytosol. O-phospho-L-homoserine phosphate-lyase (adding water;L-threonine-forming) (EC 4.2.99.2, 4.2.3.1), encoded by bin61.fa_assembly.RAST.CDS.143_mRNA and bin61.fa_assembly.RAST.CDS.143.
- L-Threonine <-> Glycine + Acetaldehyde in the cytosol. L-threonine acetaldehyde-lyase (glycine-forming) (EC 4.1.2.5), encoded by bin61.fa_assembly.RAST.CDS.846_mRNA and bin61.fa_assembly.RAST.CDS.846.
- L-Allothreonine <-> Glycine + Acetaldehyde in the cytosol. L-Allothreonine acetaldehyde-lyase (EC 4.1.2.49, 4.1.2.48, 4.1.2.5), encoded by bin61.fa_assembly.RAST.CDS.846_mRNA and bin61.fa_assembly.RAST.CDS.846.
- Glycine + H+ + Succinyl-CoA -> CoA + CO2 + 5-Aminolevulinate in the cytosol. Succinyl-CoA:glycine C-succinyl-transferase(decarboxylating) (EC 2.3.1.37), no gene assigned.
- NAD + 3-Phosphoglycerate <-> NADH + H+ + 3-Phosphonooxypyruvate in the cytosol. 3-Phospho-D-glycerate:NAD+ 2-oxidoreductase (EC 1.1.1.95), encoded by bin61.fa_assembly.RAST.CDS.286_mRNA and bin61.fa_assembly.RAST.CDS.286.
- 2-Oxoglutarate + phosphoserine <-> L-Glutamate + 3-Phosphonooxypyruvate in the cytosol. 3-Phosphoserine:2-oxoglutarate aminotransferase (EC 2.6.1.52), encoded by bin61.fa_assembly.RAST.CDS.285_mRNA and bin61.fa_assembly.RAST.CDS.285.
- NAD + Choline <-> NADH + H+ + Betaine aldehyde in the cytosol. choline dehydrogenase (EC 1.1.1.1), encoded by bin61.fa_assembly.RAST.CDS.81.
- H2O + phosphoserine -> Phosphate + L-Serine in the cytosol. O-phospho-L-serine phosphohydrolase (EC 3.1.3.3), no gene assigned.
- L-Serine -> NH3 + Pyruvate in the cytosol. L-serine ammonia-lyase (EC 4.3.1.19, 4.3.1.17), encoded by bin61.fa_assembly.RAST.CDS.268.